One subsystem of Listeria_monocytogenes_SLCC_2378 (opencobra/cobratoolbox), a genome-scale metabolic model of Listeria monocytogenes: 4 reactions and 9 genes.

1. L-arabinitol:NADP oxidoreductase
   NADP+ + L-arabinitol <=> H+ + NADPH + L-arabinose  (cytosol)
   Genes: 879088.6.peg.2316 or 879088.6.peg.844

2. Lacaldehyde reductase (R-propane-1,2-diol forming), NADPH
   H+ + NADPH + (R)-lactaldehyde <=> NADP+ + (R)-propane-1,2-diol  (cytosol)
   Genes: 879088.6.peg.1179

3. L-ribulose-5-phosphate 3-epimerase
   L-Ribulose 5-phosphate <=> L-Xylulose 5-phosphate  (cytosol)
   Genes: 879088.6.peg.1843 or 879088.6.peg.2674 or 879088.6.peg.2676 or 879088.6.peg.530 or 879088.6.peg.536

4. Rhamnulokinase
   ATP + L-xylulose <=> H+ + ADP + L-Xylulose 1-phosphate  (cytosol)
   Genes: 879088.6.peg.2875

Genes: 879088.6.peg.2316, 879088.6.peg.844, 879088.6.peg.1179, 879088.6.peg.1843, 879088.6.peg.2674, 879088.6.peg.2676, 879088.6.peg.530, 879088.6.peg.536, 879088.6.peg.2875

Subsystem: Pentose and glucuronate interconversions